Arnold2014_WT_cold_Loopless_Cyclic (HAHerrmann/FluxSamplingCol0Fum2): sucrose synthesis, gluconeogenesis, glycolysis
Organism: Arabidopsis thaliana
3 reactions and 10 genes.

1. TP isomerase, EC 5.3.1.1
   Glyceraldehyde 3-phosphate <=> Dihydroxyacetone phosphate  (cytosol)
   Genes: 2*(TPI [AT3G55440] or TIM [AT2G21170])

2. FBP aldolase, EC 4.1.2.13
   Dihydroxyacetone phosphate + Glyceraldehyde 3-phosphate <=> Fructose 1,6-bisphosphate  (cytosol)
   Genes: 4*(FBA7 [AT4G26520] or FBA5 [AT4G26530] or FBA8 [AT3G52930] or FBA6 [AT2G36460] or FBA4 [AT5G03690])

3. FBPase_c, EC 3.1.3.11
   H2O, water + Fructose 1,6-bisphosphate => Fructose 6-phosphate + Orthophosphate  (cytosol)
   Genes: 4*(FBP [AT1G43670]) Closed in the default model.